One subsystem of Lactobacillus paracasei strain B2 (Tjmoutinho/Lactobacillus), a genome-scale metabolic model of Lacticaseibacillus paracasei: 4 reactions and 2 genes.
The model file names no subsystems; reactions are grouped by the subsystem or pathway that their identifiers have in BiGG, VMH, KEGG or MetaCyc, so a group may be only a fragment of its pathway.

reaction | equation | compartment | EC | gene rule | PMID
5,6,7,8-tetrahydrobiopterin:NAD+ oxidoreductase | NADH + H+ + Dihydrobiopterin <-> NAD + Tetrahydrobiopterin | cytosol | 1.5.1.34, 1.6.99.7 | 1597_._135_._peg_._3073 | -
5,6,7,8-tetrahydrobiopterin:NADP+ oxidoreductase | NADPH + H+ + Dihydrobiopterin <-> NADP + Tetrahydrobiopterin | cytosol | 1.5.1.34 | 1597_._135_._peg_._3073 | -
7,8-dihydropteroate:L-glutamate ligase (ADP-forming) | ATP + L-Glutamate + Dihydropteroate -> ADP + Phosphate + H+ + Dihydrofolate | cytosol | 6.3.2.12, 6.3.2.17 | 1597_._135_._peg_._2186 and 1597_._135_._peg_._2186 | -
Tetrahydrofolate:L-glutamate gamma-ligase (ADP-forming) | ATP + L-Glutamate + Tetrahydrofolate -> ADP + Phosphate + H+ + THF-L-glutamate | cytosol | 6.3.2.17 | 1597_._135_._peg_._2186 and 1597_._135_._peg_._2186 | -

Genes: 1597_._135_._peg_._3073, 1597_._135_._peg_._2186

Subsystem: Folate biosynthesis